Organism: Mus musculus
Category: Metabolic

Summary
A triglyceride (TG, triacylglycerol, TAG, or triacylglyceride) is an ester derived from glycerol and three fatty acids. Triglycerides are the main constituents of body fat in humans and other animals, as well as vegetable fat. They are also present in the blood to enable the bidirectional transference of adipose fat and blood glucose from the liver, and are a major component of human skin oils (Wikipedia). De novo biosynthesis of triglycerides is also known as the phosphatidic acid pathway, and it is mainly associated with the liver and adipose tissue. All membrane-localized enzymes are coloured dark green in the image. First, dihydroxyacetone phosphate (or glycerone phosphate) from glycolysis is used by the cytosolic enzyme glycerol-3-phosphate dehydrogenase [NAD(+)] to synthesize sn-glycerol 3-phosphate. Second, the mitochondrial outer membrane enzyme glycerol-3-phosphate acyltransferase esterifies an acyl-group to the sn-1 position of sn-glycerol 3-phosphate to form 1-acyl-sn-glycerol 3-phosphate (lysophosphatidic acid or LPA). The next three steps are localized to the endoplasmic reticulum membrane. The enzyme 1-acyl-sn-glycerol-3-phosphate acyltransferase converts LPA into phosphatidic acid (1,2-diacyl-sn-glycerol 3-phosphate) by esterifying an acyl-group to the sn-2 position of the glycerol backbone. Next, magnesium-dependent phosphatidate phosphatase catalyzes the conversion of phosphatidic acid into diacylglycerol. Last, the enzyme diacylglycerol O-acyltransferase synthesizes triacylglycerol from diacylglycerol and a fatty acyl-CoA.

Proteins
Diacylglycerol O-acyltransferase 1 (Dgat1, Q9Z2A7); Glycerol-3-phosphate acyltransferase 1, mitochondrial (Gpam, Q61586); Phosphatidate phosphatase LPIN1 (Lpin1, Q91ZP3); 1-acyl-sn-glycerol-3-phosphate acyltransferase beta (Agpat2, Q8K3K7); Glycerol-3-phosphate dehydrogenase [NAD(+)], cytoplasmic (Gpd1, P13707)

Metabolites
Anteisoheneicosanoyl-CoA; Coenzyme A; DG(a-21:0/i-14:0/0:0); Dihydroxyacetone phosphate; Glycerol 3-phosphate; Hydrogen Ion; Isooctadecanoyl-CoA; Isotetradecanoyl-CoA; LPA(a-21:0/0:0); NAD; NADH; PA(a-21:0/i-14:0); Phosphate; TG(a-21:0/i-14:0/i-18:0); Water

Steps
1. NADH + Dihydroxyacetone phosphate + Hydrogen Ion => NAD + Glycerol 3-phosphate; catalyst: Glycerol-3-phosphate dehydrogenase [NAD(+)], cytoplasmic (Gpd1)
2. Anteisoheneicosanoyl-CoA + Glycerol 3-phosphate => Coenzyme A + LPA(a-21:0/0:0); catalyst: Glycerol-3-phosphate acyltransferase 1, mitochondrial (Gpam)
3. Transport: LPA(a-21:0/0:0) [Mitochondrial Outer Membrane] => LPA(a-21:0/0:0) [Endoplasmic Reticulum Membrane]
4. Isotetradecanoyl-CoA + LPA(a-21:0/0:0) => Coenzyme A + PA(a-21:0/i-14:0); catalyst: 1-acyl-sn-glycerol-3-phosphate acyltransferase beta (Agpat2)
5. Water + PA(a-21:0/i-14:0) => DG(a-21:0/i-14:0/0:0) + Phosphate; catalyst: Phosphatidate phosphatase LPIN1 (Lpin1)
6. Isooctadecanoyl-CoA + DG(a-21:0/i-14:0/0:0) => Coenzyme A + TG(a-21:0/i-14:0/i-18:0); catalyst: Diacylglycerol O-acyltransferase 1 (Dgat1)

Linked pathways
Glycolysis via Dihydroxyacetone phosphate

Pathway: De Novo Triacylglycerol Biosynthesis TG(a-21:0/i-14:0/i-18:0) (SMP0103303, PW104343)